699036.5 (emmamglass/PATHGENN): Pyrimidine metabolism
Organism: Clostridioides difficile CF5
62 reactions and 58 genes.
The model file names no subsystems; reactions are grouped by the subsystem or pathway that their identifiers have in BiGG, VMH, KEGG or MetaCyc, so a group may be only a fragment of its pathway.
Identifiers like psor:RSJ16_04585 are KEGG genes, often of other species, which seem to stand in for this genome's matching genes.

reaction | equation | compartment | EC | gene rule | PMID
2',3'-Cyclic UMP 3'-nucleotidohydrolase | 2',3'-Cyclic UMP + H2O ⇌ 3'-UMP + H+ | cytosol | 3.1.4.16 | psor:RSJ16_04585 or cck:Ccar_23420 or psor:RSJ16_04590 | -
3'-nucleotidase (3'-UMP) | H2O + 3'-UMP → Uridine + Phosphate | cytosol | 3.1.3.6 | psor:RSJ16_04585 or cck:Ccar_23420 or psor:RSJ16_04590 | -
Uridine:Phosphate Alpha-D-Ribosyltransferase | Phosphate + Uridine ⇌ Uracil + Ribose 1-phosphate | cytosol | 2.4.2.2, 2.4.2.3 | cdf:CD630_16600 or pdc:CDIF630_01374 | -
UMP diphosphorylase | Uracil + PRPP → PPi + H+ + UMP | cytosol | 2.4.2.9 | cdf:CD630_34790 or cdf:CD630_25950 | -
Rxnqt-4150 | H2O + UMP → Phosphate + Uridine | cytosol | 3.1.3.5 | paeh:H70357_07035 or caqu:CAQU_08040 or cck:Ccar_23420 or orm:HTY61_18995 or cdf:CD630_25370 | -
ITP:uridine 5'-phosphotransferase | ITP + Uridine ⇌ H+ + IDP + UMP | cytosol | 2.7.1.48 | cdc:CD196_0498 or ial:IALB_0134 | -
ITP:cytidine 5'-phosphotransferase | ITP + Cytidine ⇌ CMP + H+ + IDP | cytosol | 2.7.1.48 | cdc:CD196_0498 or ial:IALB_0134 | -
Ump Kinase | ATP + H+ + UMP ⇌ ADP + UDP | cytosol | 2.7.4.14, 2.7.4.22, 2.7.4.4 | cdc:CD196_1736 or cdf:CD630_21380 | -
dUTP:uridine 5'-phosphotransferase | Uridine + dUTP ⇌ H+ + UMP + dUDP | cytosol | 2.7.1.48 | cdc:CD196_0498 or ial:IALB_0134 | -
dGTP:uridine 5'-phosphotransferase | dGTP + Uridine ⇌ H+ + UMP + dGDP | cytosol | 2.7.1.48 | cdc:CD196_0498 or ial:IALB_0134 | -
GTP:uridine 5'-phosphotransferase | GTP + Uridine ⇌ GDP + H+ + UMP | cytosol | 2.7.1.48 | cdc:CD196_0498 or ial:IALB_0134 | -
UTP:uridine 5'-phosphotransferase | UTP + Uridine ⇌ UDP + H+ + UMP | cytosol | 2.7.1.48 | cdc:CD196_0498 or ial:IALB_0134 | -
dCTP:uridine 5'-phosphotransferase | Uridine + dCTP ⇌ H+ + UMP + dCDP | cytosol | 2.7.1.48 | cdc:CD196_0498 or ial:IALB_0134 | -
dTTP:uridine 5'-phosphotransferase | Uridine + TTP ⇌ H+ + UMP + dTDP | cytosol | 2.7.1.48 | cdc:CD196_0498 or ial:IALB_0134 | -
ATP:uridine 5'-phosphotransferase | ATP + Uridine ⇌ ADP + H+ + UMP | cytosol | 2.7.1.48 | cdc:CD196_0498 or ial:IALB_0134 | -
dATP:uridine 5'-phosphotransferase | dATP + Uridine ⇌ H+ + UMP + dADP | cytosol | 2.7.1.48 | cdc:CD196_0498 or ial:IALB_0134 | -
dATP:cytidine 5'-phosphotransferase | dATP + Cytidine ⇌ CMP + H+ + dADP | cytosol | 2.7.1.48 | cdc:CD196_0498 or ial:IALB_0134 | -
Thymidylate Kinase | ATP + H+ + dTMP ⇌ ADP + dTDP | cytosol | 2.7.4.12, 2.7.4.13, 2.7.4.9 | cdf:CD630_35500 | -
dTTP:cytidine 5'-phosphotransferase | TTP + Cytidine ⇌ CMP + H+ + dTDP | cytosol | 2.7.1.48 | cdc:CD196_0498 or ial:IALB_0134 | -
2'-Deoxycytidine diphosphate:oxidized-thioredoxin 2'-oxidoreductase | CDP + trdrd ⇌ dCDP + H2O + trdox | cytosol | 1.17.4.1 | cdf:CD630_29940 or cdc:CD196_2783 or cdc:CD196_1123 | -
Cytidylate Kinase | ATP + H+ + dCMP ⇌ ADP + dCDP | cytosol | 2.7.4.14, 2.7.4.25 | cdc:CD196_1736 | -
dCTP:cytidine 5'-phosphotransferase | dCTP + Cytidine ⇌ CMP + H+ + dCDP | cytosol | 2.7.1.48 | cdc:CD196_0498 or ial:IALB_0134 | -
Thioredoxin Reductase (Nadph) | trdox + NADPH + H+ ⇌ trdrd + NADP | cytosol | 1.6.4.5, 1.8.1.9 | cdf:CD630_21170 or mkr:MKOR_10210 or mcht:MCHIJ_41150 or pdc:CDIF630_01876 or cdf:CD630_23560 or chy:CHY_0560 | -
2'-Deoxyuridine 5'-diphosphate:oxidized-thioredoxin | UDP + trdrd ⇌ dUDP + H2O + trdox | cytosol | 1.17.4.1 | cdf:CD630_29940 or cdc:CD196_2783 or cdc:CD196_1123 | -
ATP:dUMP phosphotransferase | ATP + H+ + dUMP ⇌ ADP + dUDP | cytosol | 2.7.4.4, 2.7.4.9 | cdf:CD630_35500 | -
dUTP:cytidine 5'-phosphotransferase | dUTP + Cytidine ⇌ CMP + H+ + dUDP | cytosol | 2.7.1.48 | cdc:CD196_0498 or ial:IALB_0134 | -
dGTP:cytidine 5'-phosphotransferase | dGTP + Cytidine ⇌ CMP + H+ + dGDP | cytosol | 2.7.1.48 | cdc:CD196_0498 or ial:IALB_0134 | -
Cytidine Deaminase | H2O + H+ + Cytidine ⇌ NH3 + Uridine | cytosol | 3.5.4.5 | cdf:CD630_24380 | -
deoxyuridine:orthophosphate 2-deoxy-D-ribosyltransferase | Phosphate + Deoxyuridine ⇌ Uracil + deoxyribose-1-phosphate | cytosol | 2.4.2.1, 2.4.2.23, 2.4.2.3 | cdc:CD196_1084 or pdc:CDIF630_01374 or ols:Olsu_1422 | -
Thymidine:Phosphate Deoxy-Alpha-D-Ribosyltransferase | Phosphate + Thymidine ⇌ deoxyribose-1-phosphate + Thymine | cytosol | 2.4.2.2, 2.4.2.4 | cdf:CD630_16600 or pdc:CDIF630_01374 | -
5-Methylcytosine aminohydrolase | 5-Methylcytosine + H2O + H+ ⇌ Thymine + NH3 | cytosol | 3.5.4.1 | loki:Lokiarch_40350 | -
Cytidine:orthophosphate alpha-D-ribosyltransferase | Cytosine + Ribose 1-phosphate → Phosphate + Cytidine | cytosol | 2.4.2.2 | cdf:CD630_16600 or pdc:CDIF630_01374 | -
UTP:cytidine 5'-phosphotransferase | UTP + Cytidine ⇌ UDP + CMP + H+ | cytosol | 2.7.1.48 | cdc:CD196_0498 or ial:IALB_0134 | -
ATP:cytidine 5'-phosphotransferase | ATP + Cytidine ⇌ ADP + CMP + H+ | cytosol | 2.7.1.-, 2.7.1.213, 2.7.1.48 | cdc:CD196_0498 or ial:IALB_0134 | -
GTP:cytidine 5'-phosphotransferase | GTP + Cytidine ⇌ GDP + CMP + H+ | cytosol | 2.7.1.-, 2.7.1.48 | cdc:CD196_0498 or ial:IALB_0134 | -
2',3'-Cyclic CMP 3'-nucleotidohydrolase | 2',3'-Cyclic CMP + H2O ⇌ 3'-CMP + H+ | cytosol | 3.1.4.16 | psor:RSJ16_04585 or cck:Ccar_23420 or psor:RSJ16_04590 | -
3'-nucleotidase (3'-cMP) | H2O + 3'-CMP → Cytidine + Phosphate | cytosol | 3.1.3.6 | psor:RSJ16_04585 or cck:Ccar_23420 or psor:RSJ16_04590 | -
5'-Nucleotidase (Dcmp) | dCMP + H2O → Deoxycytidine + Phosphate | cytosol | 3.1.3.-, 3.1.3.5 | paeh:H70357_07035 or caqu:CAQU_08040 or cck:Ccar_23420 or orm:HTY61_18995 or cdf:CD630_25370 | -
Deoxycytidine aminohydrolase | H2O + H+ + Deoxycytidine ⇌ NH3 + Deoxyuridine | cytosol | 3.5.4.14, 3.5.4.5 | cdf:CD630_24380 | -
Cytidine-5'-Monophosphate Phosphohydrolase | H2O + CMP → Phosphate + Cytidine | cytosol | 3.1.3.5, 3.1.3.91 | paeh:H70357_07035 or caqu:CAQU_08040 or cck:Ccar_23420 or orm:HTY61_18995 or cdf:CD630_25370 | -
CARBPSYN-RXN | H2O + 2 ATP + L-Glutamine + H2CO3 → 2 ADP + Phosphate + L-Glutamate + 2 H+ + Carbamoylphosphate | cytosol | 6.3.5.5 | cdf:CD630_35900 or cdf:CD630_35890 or cdf:CD630_35880 or cdf:CD630_35910 or haxi:HAALTHF_04080n | -
ASPCARBTRANS-RXN | Carbamoylphosphate + L-Aspartate → N-Carbamoyl-L-aspartate + Phosphate + H+ | cytosol | 2.1.3.2 | cdf:CD630_01840 | -
Dihydroorotase | H+ + N-Carbamoyl-L-aspartate ⇌ H2O + S-Dihydroorotate | cytosol | 3.5.2.3 | cdc:CD196_1398 or ful:C4N20_09200 or cdc:CD196_3456 | -
(S)-Dihydroorotate:Nad+ Oxidoreductase | S-Dihydroorotate + NAD ⇌ Orotate + NADH + H+ | cytosol | 1.3.1.14, 1.3.3.2 | cdf:CD630_01860 or tsu:Tresu_2513 or roc:HF520_15120 or abi:Aboo_0832 | -
OPRT | PPi + H+ + Orotidylic acid ⇌ PRPP + Orotate | cytosol | 2.4.2.10 | cdf:CD630_01870 | -
Dihydroorotate Dehydrogenase (Ambiguous) | O2 + S-Dihydroorotate → H2O2 + Orotate | cytosol | 1.3.3.1, 1.3.98.1 | cdc:CD196_1941 | -
Dihydropyrimidinase | Hydrouracil + H2O ⇌ 3-Ureidopropanoate + H+ | cytosol | 3.5.2.2 | cdf:CD630_31780 or cdf:CD630_20830 | -
Beta-ureidopropionase | H2O + 2 H+ + 3-Ureidopropanoate → CO2 + NH3 + beta-Alanine | cytosol | 3.5.1.6 | rge:RGE_10000 | -
5,6-Dihydrothymine amidohydrolase | Dihydrothymine + H2O ⇌ 3-Ureidoisobutyrate + H+ | cytosol | 3.5.2.2 | cdf:CD630_31780 or cdf:CD630_20830 | -
3-Ureidoisobutyrate amidohydrolase | H2O + 2 H+ + 3-Ureidoisobutyrate → L-3-Amino-isobutyrate + CO2 + NH3 | cytosol | 3.5.1.6 | rge:RGE_10000 | -
Cytosine aminohydrolase | Cytosine + H2O + H+ → NH3 + Uracil | cytosol | 3.5.4.1 | loki:Lokiarch_40350 | -
P1,P4-Bis(5'-Uridyl)-Tetraphosphate Uridylohydrolase | UppppU + H2O → UTP + H+ + UMP | cytosol | 3.6.1.17 | tth:TT_C1859 | -
CTP synthase | H2O + ATP + L-Glutamine + UTP → ADP + Phosphate + L-Glutamate + CTP + 2 H+ | cytosol | 6.3.4.2 | hhm:BN341_18130 | -
Utp:Ammonia Ligase (Adp-Forming) | ATP + NH3 + UTP → ADP + Phosphate + CTP + 2 H+ | cytosol | 6.3.4.2 | hhm:BN341_18130 | -
Dcmp Aminohydrolase | H2O + H+ + dCMP ⇌ NH3 + dUMP | cytosol | 3.5.4.12 | cdf:CD630_18990 or cdf:CD630_34770 | -
5'-Nucleotidase (Dump) | dUMP + H2O → Deoxyuridine + Phosphate | cytosol | 3.1.3.5 | paeh:H70357_07035 or caqu:CAQU_08040 or cck:Ccar_23420 or orm:HTY61_18995 or cdf:CD630_25370 | -
5,10-Methylenetetrahydrofolate,Nadph:Dump C-Methyltransferase | FADH2 + 5-10-Methylenetetrahydrofolate + dUMP ⇌ FAD + Tetrahydrofolate + dTMP | cytosol | 2.1.1.148 | cdf:CD630_00540 | -
5'-nucleotidase (dTMP) | dTMP + H2O → Thymidine + Phosphate | cytosol | 3.1.3.35, 3.1.3.5 | paeh:H70357_07035 or caqu:CAQU_08040 or cck:Ccar_23420 or orm:HTY61_18995 or cdf:CD630_25370 | -
Dutp Pyrophosphatase | dUTP + H2O → PPi + 2 H+ + dUMP | cytosol | 3.6.1.19, 3.6.1.23 | cst:CLOST_0588 or ntr:B0W44_04475 or capf:FOC45_02045 or cdf:CD630_24030 | -
ODCase | Orotidylic acid + H+ → CO2 + UMP | cytosol | 4.1.1.23 | cdf:CD630_35920 | -
Cytidylate Kinase | ATP + CMP + H+ ⇌ ADP + CDP | cytosol | 2.7.4.14, 2.7.4.25 | cdc:CD196_1736 | -
3-Hydroxypropionate:Nadp+ Oxidoreductase | Hydracrylic acid + NADP ⇌ NADPH + H+ + 3-Oxopropanoate | cytosol | 1.1.1.-, 1.1.1.298 | ccun:CCUN_0826 | -